# Cardiolipin Biosynthesis CL(16:1(9Z)/18:3(9Z,12Z,15Z)/20:1(11Z)/22:1(13Z)) (SMP0098976, PW099999)

Organism: Drosophila melanogaster
Category: Metabolite Pathway / Metabolic

## Summary
Cardiolipin (CL) is an important component of the inner mitochondrial membrane where it constitutes about 20% of the total lipid composition. It is essential for the optimal function of numerous enzymes that are involved in mitochondrial energy metabolism (Wikipedia). Cardiolipin biosynthesis occurs mainly in the mitochondria, but there also exists an alternative synthesis route for CDP-diacylglycerol that takes place in the endoplasmic reticulum. This second route may supplement this pathway. All membrane-localized enzymes are coloured dark green in the image. First, dihydroxyacetone phosphate (or glycerone phosphate) from glycolysis is used by the cytosolic enzyme glycerol-3-phosphate dehydrogenase [NAD(+)] to synthesize sn-glycerol 3-phosphate. Second, the mitochondrial outer membrane enzyme glycerol-3-phosphate acyltransferase esterifies an acyl-group to the sn-1 position of sn-glycerol 3-phosphate to form 1-acyl-sn-glycerol 3-phosphate (lysophosphatidic acid or LPA). Third, the enzyme 1-acyl-sn-glycerol-3-phosphate acyltransferase converts LPA into phosphatidic acid (PA or 1,2-diacyl-sn-glycerol 3-phosphate) by esterifying an acyl-group to the sn-2 position of the glycerol backbone. PA is then transferred to the inner mitochondrial membrane to continue cardiolipin synthesis. Fourth, magnesium-dependent phosphatidate cytidylyltransferase catalyzes the conversion of PA into CDP-diacylglycerol. Fifth, CDP-diacylglycerol--glycerol-3-phosphate 3-phosphatidyltransferase synthesizes phosphatidylglycerophosphate (PGP). Sixth, phosphatidylglycerophosphatase and protein-tyrosine phosphatase dephosphorylates PGP to form phosphatidylglycerol (PG). Last, cardiolipin synthase catalyzes the synthesis of cardiolipin by transferring a phosphatidyl group from a second CDP-diacylglycerol to PG. It requires a divalent metal cation cofactor.

## Reactions
1. NADH + Dihydroxyacetone phosphate + Hydrogen Ion => NAD + Glycerol 3-phosphate; catalyst: Glycerol-3-phosphate dehydrogenase [NAD(+)], cytoplasmic (Gpdh)
2. Palmitoleyl-CoA + Glycerol 3-phosphate => Coenzyme A + LPA(16:1(9Z)/0:0); catalyst: BcDNA.GH07066 (mino)
3. LPA(16:1(9Z)/0:0) + alpha-Linolenoyl-CoA => Coenzyme A + PA(16:1(9Z)/18:3(9Z,12Z,15Z)); catalyst: 1-acyl-sn-glycerol-3-phosphate acyltransferase (Agpat1)
4. Transport: PA(16:1(9Z)/18:3(9Z,12Z,15Z)) [Mitochondrial Outer Membrane] => PA(16:1(9Z)/18:3(9Z,12Z,15Z)) [Mitochondrial Inner Membrane]
5. PA(16:1(9Z)/18:3(9Z,12Z,15Z)) + Cytidine triphosphate => CDP-DG(16:1(9Z)/18:3(9Z,12Z,15Z)) + Pyrophosphate; catalyst: Phosphatidate cytidylyltransferase (CdsA-RA); EC 2.7.7.41
6. CDP-DG(16:1(9Z)/18:3(9Z,12Z,15Z)) + Glycerol 3-phosphate => Cytidine monophosphate + PGP(16:1(9Z)/18:3(9Z,12Z,15Z)); catalyst: CDP-diacylglycerol--glycerol-3-phosphate 3-phosphatidyltransferase (PL D); EC 2.7.8.5
7. Water + PGP(16:1(9Z)/18:3(9Z,12Z,15Z)) => PG(16:1(9Z)/18:3(9Z,12Z,15Z)) + Phosphate; catalyst: Phosphatidylglycerophosphatase and protein-tyrosine phosphatase 1 (PTPMT1)
8. PG(16:1(9Z)/18:3(9Z,12Z,15Z)) + CDP-DG(20:1(11Z)/22:1(13Z)) => Cytidine monophosphate + CL(16:1(9Z)/18:3(9Z,12Z,15Z)/20:1(11Z)/22:1(13Z)); catalyst: Probable cardiolipin synthase (CMP-forming) (CLS)

## Linked pathways
Glycolysis via Dihydroxyacetone phosphate

## Proteins
Phosphatidate cytidylyltransferase (CdsA-RA, B6IDT4); BcDNA.GH07066 (mino, Q9Y137); 1-acyl-sn-glycerol-3-phosphate acyltransferase (Agpat1, Q9VYJ4); Glycerol-3-phosphate dehydrogenase [NAD(+)], cytoplasmic (Gpdh, Q9VML0); CDP-diacylglycerol--glycerol-3-phosphate 3-phosphatidyltransferase (PL D, Q9VE36); Phosphatidylglycerophosphatase and protein-tyrosine phosphatase 1 (PTPMT1, Q9VCI6); Probable cardiolipin synthase (CMP-forming) (CLS, Q9VBN4)

## Metabolites
CDP-DG(16:1(9Z)/18:3(9Z,12Z,15Z)); CDP-DG(20:1(11Z)/22:1(13Z)); CL(16:1(9Z)/18:3(9Z,12Z,15Z)/20:1(11Z)/22:1(13Z)); Coenzyme A; Cytidine monophosphate; Cytidine triphosphate; Dihydroxyacetone phosphate; Glycerol 3-phosphate; Hydrogen Ion; LPA(16:1(9Z)/0:0); NAD; NADH; PA(16:1(9Z)/18:3(9Z,12Z,15Z)); PG(16:1(9Z)/18:3(9Z,12Z,15Z)); PGP(16:1(9Z)/18:3(9Z,12Z,15Z)); Palmitoleyl-CoA; Phosphate; Pyrophosphate; Water; alpha-Linolenoyl-CoA

## References
PMID 21676256, PMID 22409430, PMID 21985965, PMID 10731132, PMID 12537568, PMID 12537572